Tryptophan synthesis in Geobacillus kaustophilus HTA426
Subsystem of Geobacillus kaustophilus HTA426 SEED model (ModelSEED/ProjectNotebooks), a genome-scale metabolic model of Geobacillus kaustophilus HTA426. It holds 9 reactions and 8 genes.

1. Chorismate pyruvate-lyase (amino-accepting), EC 4.1.3.27
   L-Glutamine + Chorismate => Pyruvate + L-Glutamate + H+ + Anthranilate  (cytosol)
   Genes: peg.1014 and peg.98

2. N-(5-Phospho-D-ribosyl)anthranilate:pyrophosphate, EC 2.4.2.18
   Anthranilate + PRPP => PPi + N-5-phosphoribosyl-anthranilate  (cytosol)
   Genes: peg.1013

3. N-(5-Phospho-beta-D-ribosyl)anthranilate ketol-isomerase, EC 5.3.1.24
   N-5-phosphoribosyl-anthranilate <=> 1-(2-carboxyphenylamino)-1-deoxyribulose 5-phosphate  (cytosol)
   Genes: peg.1011

4. 1-(2-Carboxyphenylamino)-1-deoxy-D-ribulose-5-phosphate, EC 4.1.1.48
   H+ + 1-(2-carboxyphenylamino)-1-deoxyribulose 5-phosphate => H2O + CO2 + Indoleglycerol phosphate  (cytosol)
   Genes: peg.1012

5. (1S,2R)-1-C-(indol-3-yl)glycerol 3-phosphate, EC 4.1.2.8
   Indoleglycerol phosphate <=> Glyceraldehyde3-phosphate + indol  (cytosol)
   Genes: peg.1009 and peg.1010

6. L-Serine hydro-lyase (adding indoleglycerol-phosphate), EC 4.2.1.20
   L-Serine + Indoleglycerol phosphate <=> H2O + L-Tryptophan + Glyceraldehyde3-phosphate  (cytosol)
   Genes: peg.1009 and peg.1010

7. L-Serine hydro-lyase (adding indoleglycerol-phosphate), EC 4.2.1.20
   L-Serine + indol <=> H2O + L-Tryptophan  (cytosol)
   Genes: peg.1009 and peg.1010

8. N-(5'-Phospho-D-ribosylformimino)-5-amino-1-, EC 5.3.1.16
   phosphoribosylformiminoaicar-phosphate <=> phosphoribulosylformimino-AICAR-phosphate  (cytosol)
   Genes: peg.2899

9. Chorismate pyruvate-lyase (amino-accepting), EC 4.1.3.27
   NH3 + Chorismate => H2O + Pyruvate + H+ + Anthranilate  (cytosol)
   Genes: peg.1014 and peg.98